Cofactor and Prosthetic Group Biosynthesis in Dorea longicatena DSM 13814
Subsystem of Dorea longicatena DSM 13814 (cgj-tang/MAMBO_MCMC_run), a genome-scale metabolic model of Dorea longicatena DSM 13814. It holds 70 reactions and 66 genes.
The model file names no subsystems; reactions are grouped by the subsystem or pathway that their identifiers have in BiGG, VMH, KEGG or MetaCyc, so a group may be only a fragment of its pathway.

1. acyl-carrier protein synthase, EC 2.7.8.7
   apoprotein + CoA => acyl carrier protein + H+ + adenosine 3',5'-bismonophosphate(4-)  (cytosol)

2. adenosylcobyric acid synthase (glutamine-hydrolysing), EC 6.3.5.10
   Adenosyl cobyrinate diamide + 4 ATP + 4 L-glutamine + 4 H2O => adenosyl-cobyric acid + 4 ADP + 4 L-glutamate(1-) + 4 H+ + 4 phosphate  (cytosol)
   Genes: 0000000.0.peg.229 [g47]

3. dihydrofolate synthase, EC 6.3.2.12
   ATP + Dihydropteroate + L-glutamate(1-) => ADP + 7,8-Dihydrofolate + H+ + phosphate  (cytosol)
   Genes: 0000000.0.peg.1852 [g211] or 0000000.0.peg.2036 [g212]

4. dihydrofolate reductase, EC 1.5.1.3
   7,8-Dihydrofolate + H+ + NADPH <=> NADP+ + 5,6,7,8-Tetrahydrofolate  (cytosol)
   Genes: 0000000.0.peg.948 [g210]

5. Glutamyl-tRNA synthetase, EC 6.1.1.17
   ATP + L-glutamate(1-) + tRNA (Glu) => AMP + L-Glutamyl-tRNA(Glu) + Diphosphate  (cytosol)
   Genes: 0000000.0.peg.669 [g326]

6. glutamyl-tRNA reductase, EC 1.2.1.70
   L-Glutamyl-tRNA(Glu) + H+ + NADPH => L-Glutamate 1-semialdehyde + NADP+ + tRNA (Glu)  (cytosol)

7. glutamate-1-semialdehyde aminotransferase, EC 5.4.3.8
   L-Glutamate 1-semialdehyde <=> 5-Amino-4-oxopentanoate  (cytosol)

8. porphobilinogen synthase, EC 4.2.1.24
   2 5-Amino-4-oxopentanoate => 2 H2O + H+ + Porphobilinogen  (cytosol)

9. hydroxymethylbilane synthase, EC 4.3.1.8
   H2O + 4 Porphobilinogen => Hydroxymethylbilane + 4 Ammonium  (cytosol)

10. uroporphyrinogen-III synthase, EC 4.2.1.75
   Hydroxymethylbilane => H2O + Uroporphyrinogen III  (cytosol)

11. uroporphyrinogen methyltransferase, EC 2.1.1.107
   2 S-Adenosyl-L-methionine + Uroporphyrinogen III => 2 S-Adenosyl-L-homocysteine + dihydrosirohydrochlorin + H+  (cytosol)

12. sirohydrochlorin dehydrogenase (NAD), EC 1.3.1.76, 2.1.1.107
   dihydrosirohydrochlorin + NAD+ => H+ + NADH + sirohydrochlorin  (cytosol)

13. O-Phospho-4-hydroxy-L-threonine:2-oxoglutarate aminotransferase, EC 2.6.1.52
   L-glutamate(1-) + 2-Oxo-3-hydroxy-4-phosphobutanoate <=> 2-Oxoglutarate + O-Phospho-4-hydroxy-L-threonine  (cytosol)
   Genes: 0000000.0.peg.647 [g429]

14. 4-Hydroxy-L-threonine synthase, EC 4.2.3.1
   H2O + O-Phospho-4-hydroxy-L-threonine => 4-Hydroxy-L-threonine + phosphate  (cytosol)
   Genes: 0000000.0.peg.254 [g14]

15. 4-amino-2-methyl-5-phosphomethylpyrimidine synthetase
   5-amino-1-(5-phospho-D-ribosyl)imidazole + H2O + NAD+ => 4-Amino-2-methyl-5-phosphomethylpyrimidine + 2 Formate + 3 H+ + NADH  (cytosol)
   Genes: 411462.6.peg.765 [g89]

16. phosphomethylpyrimidine kinase, EC 2.7.4.7
   4-Amino-2-methyl-5-phosphomethylpyrimidine + ATP => 2-Methyl-4-amino-5-hydroxymethylpyrimidine diphosphate + ADP  (cytosol)
   Genes: 0000000.0.peg.1648 [g354]

17. thiamine-phosphate diphosphorylase, EC 2.5.1.3
   2-Methyl-4-amino-5-hydroxymethylpyrimidine diphosphate + 4-Methyl-5-(2-phosphoethyl)-thiazole + H+ => Diphosphate + Thiamin monophosphate  (cytosol)
   Genes: 0000000.0.peg.1647 [g573] or 0000000.0.peg.367 [g574]

18. thiamine-phosphate kinase, EC 2.7.4.16
   ATP + Thiamin monophosphate => ADP + Thiamine diphosphate  (cytosol)
   Genes: 0000000.0.peg.2515 [g572]

19. 5-amino-6-(5-phosphoribosylamino)uracil reductase, EC 1.1.1.193
   5-Amino-6-(5-phosphoribosylamino)uracil + H+ + NADPH => 5-Amino-6-(5-phosphoribitylamino)uracil + NADP+  (cytosol)
   Genes: 0000000.0.peg.1511 [g90]

20. pyrimidine phosphatase, EC 3.1.3.-
   5-Amino-6-(5-phosphoribitylamino)uracil + H2O => 4-(1-D-Ribitylamino)-5-aminouracil + phosphate  (cytosol)

21. riboflavin synthase, EC 2.5.1.9
   4-(1-D-Ribitylamino)-5-aminouracil + 3,4-dihydroxy-2-butanone 4-phosphate => 6,7-Dimethyl-8-(1-D-ribityl)lumazine + 2 H2O + phosphate  (cytosol)
   Genes: 0000000.0.peg.1508 [g515]

22. riboflavin synthase, EC 2.5.1.9
   2 6,7-Dimethyl-8-(1-D-ribityl)lumazine => 4-(1-D-Ribitylamino)-5-aminouracil + Riboflavin  (cytosol)
   Genes: 0000000.0.peg.1510 [g516]

23. riboflavin kinase, EC 2.7.1.26
   ATP + Riboflavin => ADP + FMN + H+  (cytosol)
   Genes: 0000000.0.peg.1411 [g265]

24. FMN adenylyltransferase, EC 2.7.7.2
   ATP + FMN + H+ => FAD + Diphosphate  (cytosol)
   Genes: 0000000.0.peg.1411 [g265]

25. aspartate 1-decarboxylase, EC 4.1.1.15
   L-aspartate(1-) + H+ => beta-alanine + CO2  (cytosol)
   Genes: 0000000.0.peg.2432 [g110]

26. pantothenate synthase, EC 6.3.2.1
   beta-alanine + ATP + (R)-Pantoate => AMP + H+ + (R)-Pantothenate + Diphosphate  (cytosol)
   Genes: 0000000.0.peg.2433 [g435]

27. pantothenate kinase, EC 2.7.1.33
   ATP + (R)-Pantothenate => D-4'-Phosphopantothenate + ADP + H+  (cytosol)
   Genes: 0000000.0.peg.2473 [g479]

28. L-aspartate oxidase, EC 1.4.3.16
   L-aspartate(1-) + Fumarate => H+ + Iminoaspartate + Succinate  (cytosol)

29. quinolinate synthase, EC 4.1.99.-
   Dihydroxyacetone phosphate + Iminoaspartate => 2 H2O + phosphate + quinolinate(2-)  (cytosol)
   Genes: 0000000.0.peg.2174 [g513]

30. nicotinate-nucleotide diphosphorylase (carboxylating), EC 2.4.2.19
   2 H+ + 5-Phospho-alpha-D-ribose 1-diphosphate + quinolinate(2-) => CO2 + Nicotinate D-ribonucleotide + Diphosphate  (cytosol)
   Genes: 0000000.0.peg.265 [g420]

31. Nicotinate-nucleotide dimethylbenzimidazole phosphoribosyltransferase, EC 2.4.2.21
   5,6-Dimethylbenzimidazole + Nicotinate D-ribonucleotide => N1-(5-Phospho-alpha-D-ribosyl)-5,6-dimethylbenzimidazole + H+ + Nicotinate  (cytosol)
   Genes: 0000000.0.peg.237 [g419]

32. alpha-ribazole 5-phosphate phosphatase, EC 3.1.3.-
   N1-(5-Phospho-alpha-D-ribosyl)-5,6-dimethylbenzimidazole + H2O => phosphate + N1-(alpha-D-ribosyl)-5,6-dimethylbenzimidazole  (cytosol)

33. Adenosylcobalamin 5-phosphate synthase, EC 3.1.3.73
   Adenosine-GDP-cobinamide + N1-(alpha-D-ribosyl)-5,6-dimethylbenzimidazole => Adenosylcobalamin + GMP + H+  (cytosol)
   Genes: 0000000.0.peg.235 [g53]

34. cob(I)alamin adenosyltransferase, EC 2.5.1.17
   ATP + Cob(I)alamin + H+ <=> Adenosylcobalamin + triphosphate(5-)  (cytosol)
   Genes: 0000000.0.peg.1210 [g138]

35. Cobinamide adenyltransferase, EC 2.5.1.17
   ATP + Cobinamide + H+ <=> Adenosyl cobinamide + triphosphate(5-)  (cytosol)
   Genes: 0000000.0.peg.1210 [g138]

36. Adenosyl cobinamide kinase, EC 2.7.1.156
   Adenosyl cobinamide + ATP => Adenosyl cobinamide phosphate + ADP + H+  (cytosol)
   Genes: 0000000.0.peg.236 [g28]

37. Adenosyl cobinamide phosphate guanyltransferase, EC 2.7.1.156
   Adenosyl cobinamide phosphate + GTP + H+ => Adenosine-GDP-cobinamide + Diphosphate  (cytosol)
   Genes: 0000000.0.peg.236 [g28]

38. L-aspartate oxidase, EC 1.4.3.16
   L-aspartate(1-) + O2 => Hydrogen peroxide + H+ + Iminoaspartate  (cytosol)
   Genes: 0000000.0.peg.266 [g114]

39. precorrin-2 C20-methyltransferase, EC 2.1.1.130
   S-Adenosyl-L-methionine + cobalt-precorrin 2 => S-Adenosyl-L-homocysteine + cobalt-precorrin 3 + H+  (cytosol)
   Genes: 0000000.0.peg.200 [g161]

40. precorrin-3B C17-methyltransferase, EC 2.1.1.131
   S-Adenosyl-L-methionine + cobalt-precorrin 3 => S-Adenosyl-L-homocysteine + cobalt-precorrin 4  (cytosol)
   Genes: 0000000.0.peg.240 [g162]

41. precorrin-6A reductase, EC 1.3.1.54
   cobalt-precorrin 6 + H+ + NADPH => cobalt-dihydro-precorrin 6 + NADP+  (cytosol)
   Genes: 411462.6.peg.243 [g166]

42. coproporphyrinogen oxidase (O2 required), EC 1.3.3.3
   Coproporphyrinogen III + 2 H+ + O2 => 2 CO2 + 2 H2O + Protoporphyrinogen IX  (cytosol)
   Genes: 0000000.0.peg.2719 [g168]

43. 3,4-Dihydroxy-2-butanone-4-phosphate synthase, EC 4.1.99.12
   D-ribulose 5-phosphate(2-) => 3,4-dihydroxy-2-butanone 4-phosphate + Formate + H+  (cytosol)
   Genes: 0000000.0.peg.1509 [g196]

44. dethiobiotin synthase, EC 6.3.3.3
   ATP + CO2 + 7,8-Diaminononanoate => ADP + Dethiobiotin + 3 H+ + phosphate  (cytosol)
   Genes: 0000000.0.peg.772 [g197]

45. Biotin synthase, EC 2.8.1.6
   S-Adenosyl-L-methionine + Dethiobiotin + Sulfur => Biotin + 5-Deoxyadenosine + H+ + L-methionine  (cytosol)
   Genes: 0000000.0.peg.34 [g137]

46. dephospho-CoA kinase, EC 2.7.1.24
   ATP + Dephospho-CoA => ADP + CoA + H+  (cytosol)
   Genes: 0000000.0.peg.603 [g226]

47. 1-deoxy-D-xylulose 5-phosphate synthase, EC 4.1.3.37
   Glyceraldehyde 3-phosphate + H+ + pyruvate => CO2 + 1-deoxy-D-xylulose 5-phosphate  (cytosol)
   Genes: 0000000.0.peg.2511 [g239] or 0000000.0.peg.393 [g240]

48. thiazole phosphate synthesis
   ATP + L-cysteine + 1-deoxy-D-xylulose 5-phosphate + L-tyrosine => 4-Hydroxy-benzyl alcohol + 4-Methyl-5-(2-phosphoethyl)-thiazole + L-alanine + AMP + CO2 + H2O + H+ + Diphosphate  (cytosol)
   Genes: (0000000.0.peg.1218 [g560] and 0000000.0.peg.368 [g561] and 0000000.0.peg.369 [g562] and 0000000.0.peg.370 [g563] and 0000000.0.peg.371 [g564]) or (0000000.0.peg.1442 [g565] and 0000000.0.peg.368 [g561] and 0000000.0.peg.369 [g562] and 0000000.0.peg.370 [g563] and 0000000.0.peg.371 [g564]) or (0000000.0.peg.2351 [g566] and 0000000.0.peg.368 [g561] and 0000000.0.peg.369 [g562] and 0000000.0.peg.370 [g563] and 0000000.0.peg.371 [g564]) or (0000000.0.peg.2428 [g567] and 0000000.0.peg.368 [g561] and 0000000.0.peg.369 [g562] and 0000000.0.peg.370 [g563] and 0000000.0.peg.371 [g564])

49. Erythrose 4-phosphate dehydrogenase, EC 1.2.1.72
   D-Erythrose 4-phosphate + H2O + NAD+ <=> 4-Phospho-D-erythronate + 2 H+ + NADH  (cytosol)
   Genes: 0000000.0.peg.1437 [g241] or 0000000.0.peg.1544 [g242]

50. GTP cyclohydrolase I, EC 3.5.4.16
   GTP + H2O => 7,8-dihydroneopterin 3'-triphosphate(4-) + Formate + H+  (cytosol)
   Genes: 0000000.0.peg.1853 [g341]

51. GTP diphosphokinase, EC 2.7.6.5
   ATP + GTP => AMP + Guanosine 3-diphosphate 5-triphosphate + H+  (cytosol)
   Genes: 0000000.0.peg.1023 [g342] or 0000000.0.peg.1211 [g343] or 0000000.0.peg.1880 [g344] or 0000000.0.peg.958 [g345]

52. hydroxyethylthiazole kinase, EC 2.7.1.50
   4-Methyl-5-(2-hydroxyethyl)-thiazole + ATP => 4-Methyl-5-(2-phosphoethyl)-thiazole + ADP + H+  (cytosol)
   Genes: 0000000.0.peg.1646 [g347]

53. hydroxymethylpyrimidine kinase (ATP), EC 2.7.1.49
   4-Amino-5-hydroxymethyl-2-methylpyrimidine + ATP => 4-Amino-2-methyl-5-phosphomethylpyrimidine + ADP + H+  (cytosol)
   Genes: 0000000.0.peg.1648 [g354]

54. 2-C-methyl-D-erythritol 4-phosphate cytidylyltransferase, EC 2.7.7.60
   2-C-methyl-D-erythritol 4-phosphate + CTP + H+ => 4-(cytidine 5-diphospho)-2-C-methyl-D-erythritol + Diphosphate  (cytosol)
   Genes: 0000000.0.peg.1842 [g397] or 0000000.0.peg.2393 [g398]

55. 4-(cytidine 5-diphospho)-2-C-methyl-D-erythritol kinase, EC 2.7.1.148
   4-(cytidine 5-diphospho)-2-C-methyl-D-erythritol + ATP => 2-phospho-4-(cytidine 5-diphospho)-2-C-methyl-D-erythritol + ADP + H+  (cytosol)
   Genes: 0000000.0.peg.813 [g144]

56. 2-C-methyl-D-erythritol 2,4-cyclodiphosphate synthase, EC 4.6.1.12
   2-phospho-4-(cytidine 5-diphospho)-2-C-methyl-D-erythritol => 2-C-methyl-D-erythritol 2,4-cyclodiphosphate + CMP  (cytosol)
   Genes: 0000000.0.peg.1785 [g395]

57. 2C-methyl-D-erythritol 2,4 cyclodiphosphate dehydratase, EC 1.17.7.1
   2-C-methyl-D-erythritol 2,4-cyclodiphosphate + NADH => 1-hydroxy-2-methyl-2-(E)-butenyl 4-diphosphate + H2O + NAD+  (cytosol)
   Genes: 0000000.0.peg.2699 [g394]

58. 1-hydroxy-2-methyl-2-(E)-butenyl 4-diphosphate reductase (dmpp), EC 1.17.1.2
   1-hydroxy-2-methyl-2-(E)-butenyl 4-diphosphate + H+ + NADH => Dimethylallyl diphosphate + H2O + NAD+  (cytosol)
   Genes: 0000000.0.peg.1198 [g224] and 0000000.0.peg.1199 [g225]

59. dimethylallyltranstransferase, EC 2.5.1.1
   Dimethylallyl diphosphate + Isopentenyl diphosphate => Geranyl diphosphate + Diphosphate  (cytosol)
   Genes: 0000000.0.peg.392 [g223]

60. geranyltranstransferase, EC 2.5.1.10
   Geranyl diphosphate + Isopentenyl diphosphate => Farnesyl diphosphate + Diphosphate  (cytosol)
   Genes: 0000000.0.peg.392 [g223]

61. Undecaprenyl diphosphate synthase, EC 2.5.1.31
   Farnesyl diphosphate + 8 Isopentenyl diphosphate => 8 Diphosphate + Undecaprenyl diphosphate  (cytosol)

62. isopentenyl-diphosphate D-isomerase, EC 5.3.3.2
   Isopentenyl diphosphate <=> Dimethylallyl diphosphate  (cytosol)
   Genes: 0000000.0.peg.412 [g368]

63. 1-hydroxy-2-methyl-2-(E)-butenyl 4-diphosphate reductase (ipdp), EC 1.17.1.2
   1-hydroxy-2-methyl-2-(E)-butenyl 4-diphosphate + H+ + NADH => H2O + Isopentenyl diphosphate + NAD+  (cytosol)
   Genes: 0000000.0.peg.1198 [g224] and 0000000.0.peg.1199 [g225]

64. 3-methyl-2-oxobutanoate hydroxymethyltransferase, EC 2.1.2.11
   3-methyl-2-oxobutanoate + H2O + 5,10-Methylenetetrahydrofolate => 2-Dehydropantoate + 5,6,7,8-Tetrahydrofolate  (cytosol)

65. NAD kinase, EC 2.7.1.23
   ATP + NAD+ => ADP + H+ + NADP+  (cytosol)
   Genes: 0000000.0.peg.395 [g412]

66. NAD synthase (nh3), EC 6.3.1.5
   ATP + Deamino-NAD+ + Ammonium => AMP + H+ + NAD+ + Diphosphate  (cytosol)
   Genes: 0000000.0.peg.926 [g413]

67. phosphopantothenoylcysteine decarboxylase, EC 4.1.1.36
   N-((R)-4-Phosphopantothenoyl)-L-cysteine + H+ => CO2 + Pantetheine 4'-phosphate  (cytosol)
   Genes: 0000000.0.peg.2755 [g482]

68. pyridoxamine kinase, EC 4.2.3.12
   ATP + Pyridoxamine => ADP + H+ + Pyridoxamine 5'-phosphate  (cytosol)
   Genes: 0000000.0.peg.1654 [g507] or 0000000.0.peg.517 [g508]

69. pyridoxal kinase, EC 1.4.3.6
   ATP + Pyridoxal => ADP + H+ + Pyridoxal 5'-phosphate  (cytosol)
   Genes: 0000000.0.peg.1654 [g507] or 0000000.0.peg.517 [g508]

70. pyridoxine kinase, EC 3.4.2.1
   ATP + Pyridoxine => ADP + H+ + Pyridoxine 5'-phosphate  (cytosol)
   Genes: 0000000.0.peg.1654 [g507] or 0000000.0.peg.517 [g508]

Genes: 0000000.0.peg.254, 0000000.0.peg.236, 0000000.0.peg.229, 0000000.0.peg.235, 411462.6.peg.765, 0000000.0.peg.1511, 0000000.0.peg.2432, 0000000.0.peg.266, 0000000.0.peg.34, 0000000.0.peg.1210, 0000000.0.peg.813, 0000000.0.peg.200, 0000000.0.peg.240, 411462.6.peg.243, 0000000.0.peg.2719, 0000000.0.peg.1509, 0000000.0.peg.772, 0000000.0.peg.948, 0000000.0.peg.1852, 0000000.0.peg.2036, 0000000.0.peg.392, 0000000.0.peg.1198, 0000000.0.peg.1199, 0000000.0.peg.603, 0000000.0.peg.2511, 0000000.0.peg.393, 0000000.0.peg.1437, 0000000.0.peg.1544, 0000000.0.peg.1411, 0000000.0.peg.669, 0000000.0.peg.1853, 0000000.0.peg.1023, 0000000.0.peg.1211, 0000000.0.peg.1880, 0000000.0.peg.958, 0000000.0.peg.1646, 0000000.0.peg.1648, 0000000.0.peg.412, 0000000.0.peg.2699, 0000000.0.peg.1785, 0000000.0.peg.1842, 0000000.0.peg.2393, 0000000.0.peg.395, 0000000.0.peg.926, 0000000.0.peg.237, 0000000.0.peg.265, 0000000.0.peg.647, 0000000.0.peg.2433, 0000000.0.peg.2473, 0000000.0.peg.2755, 0000000.0.peg.1654, 0000000.0.peg.517, 0000000.0.peg.2174, 0000000.0.peg.1508, 0000000.0.peg.1510, 0000000.0.peg.1218, 0000000.0.peg.368, 0000000.0.peg.369, 0000000.0.peg.370, 0000000.0.peg.371, 0000000.0.peg.1442, 0000000.0.peg.2351, 0000000.0.peg.2428, 0000000.0.peg.2515, 0000000.0.peg.1647, 0000000.0.peg.367